Drug metabolism - other enzymes in Streptococcus pyogenes M1 GAS
Subsystem of 160490.10 (emmamglass/PATHGENN), a genome-scale metabolic model of Streptococcus pyogenes M1 GAS. It holds 9 reactions and 11 genes.
The model file names no subsystems; reactions are grouped by the subsystem or pathway that their identifiers have in BiGG, VMH, KEGG or MetaCyc, so a group may be only a fragment of its pathway.
Gene identifiers with a prefix, such as spz:M5005_Spy0012, appear to be sequence matches in KEGG and can belong to other species.

1. 6-Methylthiopurine 5'-Monophosphate Ribonucleotide:Diphosphate Phospho-D-Ribosyltransferase, EC 2.4.2.8
   6-Methylmercaptopurine + PRPP ⇌ 6-Methylthioinosine-5'-monophosphate + PPi + H+  (cytosol)
   Genes: spz:M5005_Spy0012

2. 6-Thioinosine 5'-Monophosphate:Diphosphate Phospho-D-Ribosyltransferase, EC 2.4.2.8
   Mercaptopurine + PRPP ⇌ 6-Thioinosine 5'-monophosphate + PPi + H+  (cytosol)
   Genes: spz:M5005_Spy0012

3. 6-thioinosine 5'-monophosphate:NAD+ oxidoreductase, EC 1.1.1.205
   H2O + NAD + 6-Thioinosine 5'-monophosphate ⇌ 6-Thioxanthine 5'-monophosphate + NADH + H+  (cytosol)
   Genes: hwa:HQ_2382A or spy:SPy_2206

4. 6-Thioxanthine 5'-Monophosphate:L-Glutamine Amido-Ligase (Amp-Forming), EC 6.3.5.2
   6-Thioxanthine 5'-monophosphate + H2O + ATP + L-Glutamine ⇌ 6-Thioguanosine monophosphate + PPi + AMP + L-Glutamate + 3 H+  (cytosol)
   Genes: spy:SPy_1204

5. 6-Thioguanosine Monophosphate:Diphosphate Phospho-D-Ribosyltransferase, EC 2.4.2.8
   Thioguanine + PRPP ⇌ 6-Thioguanosine monophosphate + PPi + H+  (cytosol)
   Genes: spz:M5005_Spy0012

6. 5'-deoxy-5-fluorocytidine aminohydrolase, EC 3.5.4.5
   5'-Deoxy-5-fluorocytidine + H2O + H+ ⇌ Doxifluridine + NH3  (cytosol)
   Genes: spy:SPy_1230 or sagp:V193_04415

7. ATP:5-fluorodeoxyuridine 5'-phosphotransferase, EC 2.7.1.21
   Floxuridine + ATP ⇌ 5-Fluorodeoxyuridine monophosphate + ADP + H+  (cytosol)
   Genes: spy:SPy_1140

8. 5-fluorouridine:phosphate alpha-D-ribosyltransferase, EC 2.4.2.3
   5-FU + Ribose 1-phosphate → 5-Fluorouridine + Phosphate  (cytosol)
   Genes: atm:ANT_25940 or spy:SPy_1869

9. ATP:5-fluorouridine 5'-phosphotransferase, EC 2.7.1.48
   5-Fluorouridine + ATP ⇌ 5-Fluorouridine monophosphate + ADP + H+  (cytosol)
   Genes: sds:SDEG_1288 or spy:SPy_1368

Genes: spz:M5005_Spy0012, spy:SPy_1204, hwa:HQ_2382A, spy:SPy_2206, spy:SPy_1230, sagp:V193_04415, sds:SDEG_1288, spy:SPy_1368, spy:SPy_1140, atm:ANT_25940, spy:SPy_1869